GintestinalisAssemblageEP15 (maureencarey/paradigm): Valine, leucine and isoleucine degradation
Organism: an organism or community that the file does not name
3 reactions and 1 gene.
The model file names no subsystems; reactions are grouped by the subsystem or pathway that their identifiers have in BiGG, VMH, KEGG or MetaCyc, so a group may be only a fragment of its pathway.

1. 2-oxoisovalerate dehydrogenase (acylating; 4-methyl-2-oxopentaoate) (OIVD1r), EC 1.2.1.25
   4-Methyl-2-oxopentanoate + CoA + NAD+ => CO2 + Isovaleryl-CoA + NADH  (cytosol)
   Genes: GLP15_3050-t26_1-p1
   Rhea 25177, 25178; KEGG R01651; MetaNetX MNXR102172

2. 2-oxoisovalerate dehydrogenase (acylating; 3-methyl-2-oxobutanoate) (OIVD2), EC 1.2.1.25
   3-Methyl-2-oxobutanoate + CoA + NAD+ => CO2 + Isobutyryl-CoA + NADH  (cytosol)
   Genes: GLP15_3050-t26_1-p1
   Rhea 14000, 13999; KEGG R01210; MetaNetX MNXR102173

3. 2-oxoisovalerate dehydrogenase (acylating; 3-methyl-2-oxopentanoate) (OIVD3), EC 1.2.1.25
   (S)-3-Methyl-2-oxopentanoate + CoA + NAD+ => 2-Methylbutanoyl-CoA + CO2 + NADH  (cytosol)
   Genes: GLP15_3050-t26_1-p1
   Rhea 30910, 30907; MetaNetX MNXR102174